699036.5 (emmamglass/PATHGENN): D-Arginine and D-ornithine metabolism
Organism: Clostridioides difficile CF5
4 reactions and 4 genes.
The model file names no subsystems; reactions are grouped by the subsystem or pathway that their identifiers have in BiGG, VMH, KEGG or MetaCyc, so a group may be only a fragment of its pathway.
The model names genes by KEGG entries, such as cdf:CD630_04480. These are probably homologs, not this organism's own genes.

1. Ornithine Racemase, EC 5.1.1.10, 5.1.1.12, 5.1.1.9
   Ornithine <=> D-Ornithine  (cytosol)
   Genes: cdf:CD630_04480

2. D-Ornithine 4,5-aminomutase, EC 5.4.3.5
   D-Ornithine <=> 2,4-Diaminopentanoate  (cytosol)
   Genes: cdc:CD196_0403 or cdf:CD630_04450

3. D-Threo-2,4-Diaminopentanoate:Nadp+ Oxidoreductase(Deaminating), EC 1.4.1.12
   H2O + NADP + 2,4-Diaminopentanoate <=> 2-Amino-4-oxopentanoate + NADPH + NH3 + H+  (cytosol)
   Genes: cdf:CD630_04420

4. D-threo-2,4-diaminopentanoate:NAD+ oxidoreductase (deaminating), EC 1.4.1.12
   H2O + NAD + 2,4-Diaminopentanoate <=> NADH + NH3 + H+ + 2-Amino-4-oxopentanoate  (cytosol)
   Genes: cdf:CD630_04420

Genes: cdf:CD630_04480, cdc:CD196_0403, cdf:CD630_04450, cdf:CD630_04420